A KEGG organism pathway
Organism: Zea mays (maize) (Eukaryotes > Plants > Monocots > Grass family) (part 7 of 14)
Projected from a reference pathway through KEGG orthologs, so not all of it need apply to this organism.

Reaction sequence 97 (genes listed for only part of it):
8) 1,4-Dihydroxy-2-naphthoate <=> 2-Carboxy-1,4-naphthoquinone. Reaction R12254. No gene is listed for this step.
9) 2-Carboxy-1,4-naphthoquinone + Phytyl diphosphate <=> 2-Phytyl-1,4-naphthoquinone. Phytyl diphosphate + 2-Carboxy-1,4-naphthoquinone <=> 2-Phytyl-1,4-naphthoquinone + Diphosphate + CO2 (R12255, EC 2.5.1.130). Catalysed by 2-carboxy-1,4-naphthoquinone phytyltransferase: 100285808.
10) 2-Phytyl-1,4-naphthoquinone <=> Demethylphylloquinol. 2-Phytyl-1,4-naphthoquinone + NADPH + H+ <=> Demethylphylloquinol + NADP+ (R11061, EC 1.6.5.12). Catalysed by demethylphylloquinone reductase: 100282489.
11) Demethylphylloquinol <=> Phylloquinol. Demethylphylloquinol + S-Adenosyl-L-methionine <=> Phylloquinol + S-Adenosyl-L-homocysteine (R04994, EC 2.1.1.329). Catalysed by demethylphylloquinol methyltransferase: 100384459.

Reaction sequence 98 (genes listed for only part of it):
1) AMP <=> IMP. AMP + H2O <=> IMP + Ammonia (R00181, EC 3.5.4.6). Catalysed by AMP deaminase: 100275036, 100382006.
2) IMP <=> Inosine. IMP + H2O <=> Inosine + Orthophosphate (R01126, EC 3.1.3.5). Catalysed by 5'/3'-nucleotidase: 100280755, 100284704, 103632103.
3) From the substrate of step 1: AMP <=> Adenosine. AMP + H2O <=> Adenosine + Orthophosphate (R00183, EC 3.1.3.5). Catalysed by 5'/3'-nucleotidase: 100280755, 100284704, 103632103.
4) Adenosine <=> Inosine. Reaction R01560. No gene is listed for this step.
5) Inosine <=> Hypoxanthine. Reaction R01863. No gene is listed for this step.
6) Hypoxanthine <=> Xanthine. Hypoxanthine + NAD+ + H2O <=> Xanthine + NADH + H+ (R01768, EC 1.17.1.4). Catalysed by xanthine dehydrogenase/oxidase: 100384368. Alternatively: Hypoxanthine + Oxygen + H2O <=> Xanthine + Hydrogen peroxide (R01769, EC 1.17.3.2). Catalysed by xanthine dehydrogenase/oxidase: 100384368.
7) Xanthine <=> Urate. Xanthine + NAD+ + H2O <=> Urate + NADH + H+ (R02103, EC 1.17.1.4). Catalysed by xanthine dehydrogenase/oxidase: 100384368. Alternatively: Xanthine + H2O + Oxygen <=> Urate + Hydrogen peroxide (R02107, EC 1.17.3.2). Catalysed by xanthine dehydrogenase/oxidase: 100384368.

Reaction sequence 99 (genes listed for only part of it):
1) 4-Hydroxybenzoate + all-trans-Polyprenyl diphosphate <=> 4-Hydroxy-3-polyprenylbenzoate. all-trans-Polyprenyl diphosphate + 4-Hydroxybenzoate <=> 4-Hydroxy-3-polyprenylbenzoate + Diphosphate (R05000, EC 2.5.1.39). Catalysed by 4-hydroxybenzoate polyprenyltransferase: 100282174.
2) 4-Hydroxy-3-polyprenylbenzoate <=> 3,4-Dihydroxy-5-polyprenylbenzoate. 4-Hydroxy-3-polyprenylbenzoate + 2 Reduced [2Fe-2S] ferredoxin + Oxygen + 2 H+ <=> 3,4-Dihydroxy-5-polyprenylbenzoate + 2 Oxidized [2Fe-2S] ferredoxin + H2O (R08770, EC 1.14.15.45). Catalysed by 4-hydroxy-3-polyprenylbenzoate 5-hydroxylase / 2-methoxy-6-polyprenylphenol 4-hydroxylase: 100382613.
3) 3,4-Dihydroxy-5-polyprenylbenzoate <=> 3-Methoxy-4-hydroxy-5-polyprenylbenzoate. 3,4-Dihydroxy-5-polyprenylbenzoate + S-Adenosyl-L-methionine <=> 3-Methoxy-4-hydroxy-5-polyprenylbenzoate + S-Adenosyl-L-homocysteine (R08771, EC 2.1.1.114). Catalysed by polyprenyldihydroxybenzoate methyltransferase / 3-demethylubiquinol 3-O-methyltransferase: 100272292, 103635598, 109941453, 109941456.
4) 3-Methoxy-4-hydroxy-5-polyprenylbenzoate <=> 2-Polyprenyl-6-methoxyphenol. 3-Methoxy-4-hydroxy-5-polyprenylbenzoate <=> 2-Polyprenyl-6-methoxyphenol + CO2 (R08772, EC 4.1.1.130). Catalysed by 4-hydroxy-3-methoxy-5-polyprenylbenzoate decarboxylase: 100283077.
5) 2-Polyprenyl-6-methoxyphenol <=> 2-Methoxy-6-all-trans-polyprenyl-1,4-benzoquinol. 2-Polyprenyl-6-methoxyphenol + 2 Reduced [2Fe-2S] ferredoxin + Oxygen + 2 H+ <=> 2-Methoxy-6-all-trans-polyprenyl-1,4-benzoquinol + 2 Oxidized [2Fe-2S] ferredoxin + H2O (R13426, EC 1.14.15.46). Catalysed by 4-hydroxy-3-polyprenylbenzoate 5-hydroxylase / 2-methoxy-6-polyprenylphenol 4-hydroxylase: 100382613.
6) 2-Methoxy-6-all-trans-polyprenyl-1,4-benzoquinol <=> 5-Methoxy-2-methyl-3-(all-trans-polyprenyl)benzene-1,4-diol. S-Adenosyl-L-methionine + 2-Methoxy-6-all-trans-polyprenyl-1,4-benzoquinol <=> S-Adenosyl-L-homocysteine + 5-Methoxy-2-methyl-3-(all-trans-polyprenyl)benzene-1,4-diol (R09737, EC 2.1.1.201). Catalysed by 2-methoxy-6-polyprenyl-1,4-benzoquinol methylase: 100383639, 103636258.
7) 5-Methoxy-2-methyl-3-(all-trans-polyprenyl)benzene-1,4-diol => 2-Polyprenyl-3-methyl-6-methoxy-1,4-benzoquinone. Reaction R13456. No gene is listed for this step.
8) 2-Polyprenyl-3-methyl-6-methoxy-1,4-benzoquinone <=> 2-Polyprenyl-3-methyl-5-hydroxy-6-methoxy-1,4-benzoquinone. Reaction R13408. No gene is listed for this step.
9) 2-Polyprenyl-3-methyl-5-hydroxy-6-methoxy-1,4-benzoquinone <=> Ubiquinone. 2-Polyprenyl-3-methyl-5-hydroxy-6-methoxy-1,4-benzoquinone + S-Adenosyl-L-methionine <=> Ubiquinone + S-Adenosyl-L-homocysteine (R08781, EC 2.1.1.64). Catalysed by polyprenyldihydroxybenzoate methyltransferase / 3-demethylubiquinol 3-O-methyltransferase: 100272292, 103635598, 109941453, 109941456.

Reaction sequence 100 (genes listed for only part of it):
1) Campesterol <=> 22alpha-Hydroxy-campesterol. Campesterol + Oxygen + [Reduced NADPH---hemoprotein reductase] <=> 22alpha-Hydroxy-campesterol + [Oxidized NADPH---hemoprotein reductase] + H2O (R07445, EC 1.14.14.178). Catalysed by steroid 22S-hydroxylase: 100191562; steroid 22S-hydroxylase: 100217085.
2) 22alpha-Hydroxy-campesterol <=> (22S)-22-Hydroxycampest-4-en-3-one. 22alpha-Hydroxy-campesterol + [Reduced NADPH---hemoprotein reductase] + Oxygen <=> (22S)-22-Hydroxycampest-4-en-3-one + [Oxidized NADPH---hemoprotein reductase] + 2 H2O (R07446, EC 1.14.19.79). Catalysed by 3beta,22alpha-dihydroxysteroid 3-dehydrogenase: 100272666, 103647105.
3) (22S)-22-Hydroxycampest-4-en-3-one <=> 22alpha-Hydroxy-5alpha-campestan-3-one. (22S)-22-Hydroxycampest-4-en-3-one + NADPH + H+ <=> 22alpha-Hydroxy-5alpha-campestan-3-one + NADP+ (R07447, EC 1.3.1.22). Catalysed by steroid 5-alpha-reductase: 100283443.
4) 22alpha-Hydroxy-5alpha-campestan-3-one <=> 3-Dehydro-6-deoxoteasterone. Reaction R07791. No gene is listed for this step.
5) 3-Dehydro-6-deoxoteasterone <=> 6-Deoxotyphasterol. Reaction R07473. No gene is listed for this step.
6) 6-Deoxotyphasterol <=> 6-Deoxocastasterone. 6-Deoxotyphasterol + NADPH + H+ + Oxygen <=> 6-Deoxocastasterone + NADP+ + H2O (R07474, EC 1.14.-.-). Catalysed by typhasterol/6-deoxotyphasterol 2alpha-hydroxylase: 100281181, 103632819, 103653333.
7) 6-Deoxocastasterone <=> 6alpha-Hydroxycastasterone. 6-Deoxocastasterone + Oxygen + [Reduced NADPH---hemoprotein reductase] <=> 6alpha-Hydroxycastasterone + H2O + [Oxidized NADPH---hemoprotein reductase] (R07450, EC 1.14.14.179). Catalysed by brassinosteroid 6-oxygenase: 100193331.
8) 6alpha-Hydroxycastasterone <=> Castasterone. 6alpha-Hydroxycastasterone + Oxygen + [Reduced NADPH---hemoprotein reductase] <=> Castasterone + 2 H2O + [Oxidized NADPH---hemoprotein reductase] (R07451, EC 1.14.14.179). Catalysed by brassinosteroid 6-oxygenase: 100193331.

Reaction sequence 101:
1) Propanoyl-CoA <=> Propenoyl-CoA. Propanoyl-CoA + Oxygen <=> Propenoyl-CoA + Hydrogen peroxide (R12356, EC 1.3.3.6). Catalysed by acyl-CoA oxidase: 100282107, 100283936, 100382424.
2) Propenoyl-CoA <=> 3-Hydroxypropionyl-CoA. 3-Hydroxypropionyl-CoA <=> Propenoyl-CoA + H2O (R03045, EC 4.2.1.17). Catalysed by enoyl-CoA hydratase: 100283153.
3) 3-Hydroxypropionyl-CoA <=> 3-Hydroxypropanoate. 3-Hydroxypropanoate + CoA <=> 3-Hydroxypropionyl-CoA + H2O (R03158, EC 3.1.2.4). Catalysed by 3-hydroxyisobutyryl-CoA hydrolase: 100272777, 100283469, 100283686, 100283920, 100382650, 103648212, 103648215, 103649476.
4) 3-Hydroxypropanoate <=> 3-Oxopropanoate. 3-Hydroxypropanoate + NAD+ <=> 3-Oxopropanoate + NADH + H+ (R01608, EC 1.1.1.59). Catalysed by 3-hydroxyisobutyrate/3-hydroxypropionate dehydrogenase: 100283587.
5) 3-Oxopropanoate <=> Acetyl-CoA. 3-Oxopropanoate + CoA + NAD+ <=> Acetyl-CoA + CO2 + NADH + H+ (R00705, EC 1.2.1.18, 1.2.1.27). Catalysed by malonate-semialdehyde dehydrogenase (acetylating) / methylmalonate-semialdehyde dehydrogenase: 100274311. Alternatively: 3-Oxopropanoate + CoA + NADP+ <=> Acetyl-CoA + CO2 + NADPH + H+ (R00706, EC 1.2.1.18). Catalysed by malonate-semialdehyde dehydrogenase (acetylating) / methylmalonate-semialdehyde dehydrogenase: 100274311.

Reaction sequence 102 (genes listed for only part of it):
1) Xanthine <=> Urate. Reaction R02103 (100384368), as in step 7 of reaction sequence 98. Alternatively: Reaction R02107 (100384368), as in step 7 of reaction sequence 98.
2) Urate <=> 5-Hydroxyisourate. Urate + Oxygen + H2O <=> 5-Hydroxyisourate + Hydrogen peroxide (R02106, EC 1.7.3.3). Catalysed by urate oxidase: 100274529.
3) 5-Hydroxyisourate <=> 5-Hydroxy-2-oxo-4-ureido-2,5-dihydro-1H-imidazole-5-carboxylate. 5-Hydroxyisourate + H2O <=> 5-Hydroxy-2-oxo-4-ureido-2,5-dihydro-1H-imidazole-5-carboxylate (R06601, EC 3.5.2.17). Catalysed by 5-hydroxyisourate hydrolase / 2-oxo-4-hydroxy-4-carboxy-5-ureidoimidazoline decarboxylase: 100273769.
4) 5-Hydroxy-2-oxo-4-ureido-2,5-dihydro-1H-imidazole-5-carboxylate <=> (S)-Allantoin. 5-Hydroxy-2-oxo-4-ureido-2,5-dihydro-1H-imidazole-5-carboxylate <=> (S)-Allantoin + CO2 (R06604, EC 4.1.1.97). Catalysed by 5-hydroxyisourate hydrolase / 2-oxo-4-hydroxy-4-carboxy-5-ureidoimidazoline decarboxylase: 100273769.
5) (S)-Allantoin <=> Allantoate. (S)-Allantoin + H2O <=> Allantoate (R02425, EC 3.5.2.5). Catalysed by allantoinase: 100274212.
6) Allantoate <=> Urea. Reaction R02422. No gene is listed for this step.

Reaction sequence 103 (genes listed for only part of it):
1) UDP <=> dUDP. Reaction R02018 (100502278, 110017794, 100192012, 100193273, 100284475), as in step 7 of reaction sequence 25.
2) dUDP <=> dUTP. Reaction R02331 (100217209, 100283650, 100283790, 100283855, 100381602), as in step 8 of reaction sequence 25.
3) dUTP <=> dUMP. Reaction R02100. No gene is listed for this step.
4) dUMP <=> dTMP. dUMP + 5,10-Methylenetetrahydrofolate <=> Dihydrofolate + dTMP (R02101, EC 2.1.1.45). Catalysed by dihydrofolate reductase / thymidylate synthase: 100286018, 103644908, 103653497, 541707.
5) dTMP <=> dTDP. ATP + dTMP <=> ADP + dTDP (R02094, EC 2.7.4.9). Catalysed by dTMP kinase: 100283933, 103647875.
6) dTDP <=> dTTP. ATP + dTDP <=> ADP + dTTP (R02093, EC 2.7.4.6). Catalysed by nucleoside-diphosphate kinase: 100217209, 100283650, 100283790, 100283855, 100381602.

Reaction sequence 104 (genes listed for only part of it):
1) Ammonia <=> L-Glutamine. ATP + L-Glutamate + Ammonia <=> ADP + Orthophosphate + L-Glutamine (R00253, EC 6.3.1.2). Catalysed by glutamine synthetase: 542214, 542215, 542400, 542401, 542520, 542746.
2) L-Glutamine <=> Carbamoyl phosphate. 2 ATP + L-Glutamine + HCO3- + H2O <=> 2 ADP + Orthophosphate + L-Glutamate + Carbamoyl phosphate (R00575, EC 6.3.5.5). Catalysed by carbamoyl-phosphate synthase large subunit: 103636016, 103651512; carbamoyl-phosphate synthase small subunit: 100193467, 100273931.
3) Carbamoyl phosphate <=> L-Citrulline. Reaction R01398 (100280306, 100284885), as in step 1 of reaction sequence 78.
4) L-Citrulline <=> N-(L-Arginino)succinate. Reaction R01954 (100274106), as in step 2 of reaction sequence 78.
5) N-(L-Arginino)succinate <=> L-Arginine. Reaction R01086 (100191977), as in step 3 of reaction sequence 78.
6) L-Arginine <=> CO2 + Ammonia. Reaction R13308. No gene is listed for this step.

Reaction sequence 105 (genes listed for only part of it):
1) D-Glucose 1-phosphate <=> UDP-glucose. Reaction R00289 (100191463, 100191846, 100382295, 100285949, 100382378, 103625925, 109939773, 103635785), as in step 1 of reaction sequence 48.
2) UDP-glucose <=> UDP-glucuronate. Reaction R00286 (100279549, 100282847, 100285497), as in step 1 of reaction sequence 79.
3) UDP-glucuronate <=> beta-D-Glucuronoside. Reaction R01383. No gene is listed for this step.
4) beta-D-Glucuronoside <=> D-Glucuronate. Reaction R01478. No gene is listed for this step.
5) D-Glucuronate <=> L-Gulonate. L-Gulonate + NADP+ <=> D-Glucuronate + NADPH + H+ (R01481, EC 1.1.1.2). Catalysed by alcohol dehydrogenase (NADP+): 100037812, 100194348, 100279403, 100381673, 100857058, 103625686, 103630432.
6) L-Gulonate <=> L-Gulono-1,4-lactone. Reaction R02933. No gene is listed for this step.
7) L-Gulono-1,4-lactone => Ascorbate. L-Gulono-1,4-lactone + Oxygen <=> L-xylo-Hexulonolactone + Hydrogen peroxide (R03184, EC 1.1.3.8). Catalysed by L-gulonolactone oxidase: 100286152, 100501771, 103640501, 103653136. Then: Ascorbate <=> L-xylo-Hexulonolactone (R00647). Non-enzymatic. Alternatively: L-Gulono-1,4-lactone + Oxygen <=> Ascorbate + Hydrogen peroxide (R10053, EC 1.1.3.8). Catalysed by L-gulonolactone oxidase: 100286152, 100501771, 103640501, 103653136.

Reaction sequence 106 (genes listed for only part of it):
1) L-Aspartate <=> Iminoaspartate. L-Aspartate + Oxygen <=> Iminoaspartate + Hydrogen peroxide (R00481, EC 1.4.3.16). Catalysed by L-aspartate oxidase: 100279867.
2) Iminoaspartate <=> Quinolinate. Quinolinate + 2 H2O + Orthophosphate <=> Iminoaspartate + Glycerone phosphate (R04292, EC 2.5.1.72). Catalysed by quinolinate synthase: 103650090.
3) Quinolinate <=> Nicotinate D-ribonucleotide. Nicotinate D-ribonucleotide + Diphosphate + CO2 <=> Quinolinate + 5-Phospho-alpha-D-ribose 1-diphosphate (R03348, EC 2.4.2.19). Catalysed by nicotinate-nucleotide pyrophosphorylase (carboxylating): 100382929.
4) Nicotinate D-ribonucleotide <=> Deamino-NAD+. ATP + Nicotinate D-ribonucleotide <=> Diphosphate + Deamino-NAD+ (R03005, EC 2.7.7.1, 2.7.7.18). Catalysed by nicotinamide mononucleotide adenylyltransferase: 100284011.
5) Deamino-NAD+ <=> NAD+. Reaction R00189 or R00257. No gene is listed for this step.

Reaction sequence 107 (genes listed for only part of it):
1) L-Valine <=> 3-Methyl-2-oxobutanoic acid. Reaction R01214 (100191754, 100192912, 100281255, 100283367), as in step 5 of reaction sequence 12.
2) 3-Methyl-2-oxobutanoic acid <=> 2-Dehydropantoate. 5,10-Methylenetetrahydrofolate + 3-Methyl-2-oxobutanoic acid + H2O <=> Tetrahydrofolate + 2-Dehydropantoate (R01226, EC 2.1.2.11). Catalysed by 3-methyl-2-oxobutanoate hydroxymethyltransferase: 100283732.
3) 2-Dehydropantoate <=> (R)-Pantoate. Reaction R02472. No gene is listed for this step.
4) New starting compound: L-Aspartate <=> beta-Alanine. L-Aspartate <=> beta-Alanine + CO2 (R00489, EC 4.1.1.15). Catalysed by glutamate decarboxylase: 100191549, 100273302, 100284394, 100284551, 100381655.
5) (R)-Pantoate + beta-Alanine <=> Pantothenate. ATP + (R)-Pantoate + beta-Alanine <=> AMP + Diphosphate + Pantothenate (R02473, EC 6.3.2.1). Catalysed by pantoate--beta-alanine ligase: 100191171.

Reaction sequence 108 (genes listed for only part of it):
1) (6Z,9Z,12Z,15Z,18Z,21Z)-Tetracosahexaenoyl-CoA => (2E,6Z,9Z,12Z,15Z,18Z,21Z)-Tetracosaheptaenoyl-CoA. (6Z,9Z,12Z,15Z,18Z,21Z)-Tetracosahexaenoyl-CoA + Oxygen <=> (2E,6Z,9Z,12Z,15Z,18Z,21Z)-Tetracosaheptaenoyl-CoA + Hydrogen peroxide (R07934, EC 1.3.3.6). Catalysed by acyl-CoA oxidase: 100282107, 100283936, 100382424.
2) (2E,6Z,9Z,12Z,15Z,18Z,21Z)-Tetracosaheptaenoyl-CoA => (3R,6Z,9Z,12Z,15Z,18Z,21Z)-3-Hydroxytetracosahexaenoyl-CoA. Reaction R07935. No gene is listed for this step.
3) (3R,6Z,9Z,12Z,15Z,18Z,21Z)-3-Hydroxytetracosahexaenoyl-CoA => (6Z,9Z,12Z,15Z,18Z,21Z)-3-Oxotetracosahexaenoyl-CoA. Reaction R07936. No gene is listed for this step.
4) (6Z,9Z,12Z,15Z,18Z,21Z)-3-Oxotetracosahexaenoyl-CoA => (4Z,7Z,10Z,13Z,16Z,19Z)-Docosahexaenoyl-CoA. (4Z,7Z,10Z,13Z,16Z,19Z)-Docosahexaenoyl-CoA + Acetyl-CoA <=> CoA + (6Z,9Z,12Z,15Z,18Z,21Z)-3-Oxotetracosahexaenoyl-CoA (R07937, EC 2.3.1.16). Catalysed by acetyl-CoA acyltransferase 1: 100192501, 100274263.
5) New starting compound: (6Z,9Z,12Z,15Z,18Z)-Tetracosapentaenoyl-CoA => (2E,6Z,9Z,12Z,15Z,18Z)-Tetracosahexaenoyl-CoA. (6Z,9Z,12Z,15Z,18Z)-Tetracosapentaenoyl-CoA + Oxygen <=> (2E,6Z,9Z,12Z,15Z,18Z)-Tetracosahexaenoyl-CoA + Hydrogen peroxide (R07950, EC 1.3.3.6). Catalysed by acyl-CoA oxidase: 100282107, 100283936, 100382424.
6) (2E,6Z,9Z,12Z,15Z,18Z)-Tetracosahexaenoyl-CoA => (3R,6Z,9Z,12Z,15Z,18Z)-3-Hydroxytetracosapentaenoyl-CoA. Reaction R07951. No gene is listed for this step.
7) (3R,6Z,9Z,12Z,15Z,18Z)-3-Hydroxytetracosapentaenoyl-CoA => (6Z,9Z,12Z,15Z,18Z)-3-Oxotetracosapentaenoyl-CoA. Reaction R07952. No gene is listed for this step.
8) (6Z,9Z,12Z,15Z,18Z)-3-Oxotetracosapentaenoyl-CoA => (4Z,7Z,10Z,13Z,16Z)-Docosapentaenoyl-CoA. (4Z,7Z,10Z,13Z,16Z)-Docosapentaenoyl-CoA + Acetyl-CoA <=> CoA + (6Z,9Z,12Z,15Z,18Z)-3-Oxotetracosapentaenoyl-CoA (R07953, EC 2.3.1.16). Catalysed by acetyl-CoA acyltransferase 1: 100192501, 100274263.

Reaction sequence 109 (genes listed for only part of it):
1) 3-Methyl-2-oxobutanoic acid <=> 2-Dehydropantoate. Reaction R01226 (100283732), as in step 2 of reaction sequence 107.
2) 2-Dehydropantoate <=> (R)-Pantoate. Reaction R02472. No gene is listed for this step.
3) New starting compound: Spermine <=> 3-Aminopropanal. Spermine + Oxygen + H2O <=> Spermidine + 3-Aminopropanal + Hydrogen peroxide (R09076, EC 1.5.3.16, 1.5.3.17). Catalysed by spermine oxidase: 100383200; polyamine oxidase: 103632539, 118473498, 541983; polyamine oxidase: 100191603, 100384522, 101027113, 103631209, 103642073.
4) 3-Aminopropanal <=> beta-Alanine. 3-Aminopropanal + NAD+ + H2O <=> beta-Alanine + NADH + H+ (R00904, EC 1.2.1.3). Catalysed by aldehyde dehydrogenase (NAD+): 100280692, 100281700, 100284774, 100285809, 100382449, 542567, 732806; aldehyde dehydrogenase family 7 member A1: 100282748.
5) (R)-Pantoate + beta-Alanine <=> Pantothenate. Reaction R02473 (100191171), as in step 5 of reaction sequence 107.

Reaction sequence 110:
1) Chorismate <=> Prephenate. Reaction R01715 (100191856, 100272431, 100279511, 103636619, 103653478), as in step 1 of reaction sequence 59.
2) Prephenate <=> Phenylpyruvate. Prephenate <=> Phenylpyruvate + H2O + CO2 (R01373, EC 4.2.1.51, 4.2.1.91). Catalysed by arogenate/prephenate dehydratase: 100193934, 100273734, 100273905, 100279620, 100281744, 100285822, 103647269.
3) Phenylpyruvate <=> L-Phenylalanine. L-Phenylalanine + 2-Oxoglutarate <=> Phenylpyruvate + L-Glutamate (R00694, EC 2.6.1.1, 2.6.1.5, 2.6.1.9). Catalysed by aspartate aminotransferase, chloroplastic: 100282625; tyrosine aminotransferase: 100191816, 100279205, 100279999; histidinol-phosphate aminotransferase: 100191987; aspartate aminotransferase, cytoplasmic: 100273311; aspartate aminotransferase, mitochondrial: 100274119; bifunctional aspartate aminotransferase and glutamate/aspartate-prephenate aminotransferase: 100274472, 100276531.

Reaction sequence 111 (genes listed for only part of it):
1) L-Methionine <=> S-Adenosyl-L-methionine. Reaction R00177 (100191838, 100194360, 100279822, 100282324), as in step 1 of reaction sequence 18.
2) S-Adenosyl-L-methionine <=> S-Adenosyl-L-homocysteine. S-Adenosyl-L-methionine + DNA cytosine <=> S-Adenosyl-L-homocysteine + 5-Methylcytosine in DNA (R04858, EC 2.1.1.37). Catalysed by DNA (cytosine-5)-methyltransferase 1: 103632028, met2 (541827), met5 (542060), 542082.
3) S-Adenosyl-L-homocysteine <=> L-Homocysteine. S-Adenosyl-L-homocysteine + H2O <=> Adenosine + L-Homocysteine (R00192, EC 3.13.2.1). Catalysed by adenosylhomocysteinase: 100282150, 103648899.
4) L-Serine + L-Homocysteine <=> L-Cystathionine. Reaction R01290. No gene is listed for this step.

Reaction sequence 112 (genes listed for only part of it):
1) 1-Phosphatidyl-D-myo-inositol <=> 1-Phosphatidyl-1D-myo-inositol 4-phosphate. ATP + 1-Phosphatidyl-D-myo-inositol <=> ADP + 1-Phosphatidyl-1D-myo-inositol 4-phosphate (R03361, EC 2.7.1.67). Catalysed by phosphatidylinositol 4-kinase A: 103625953; phosphatidylinositol 4-kinase B: 103644913, 103652867.
2) 1-Phosphatidyl-1D-myo-inositol 4-phosphate <=> 1-Phosphatidyl-D-myo-inositol 4,5-bisphosphate. ATP + 1-Phosphatidyl-1D-myo-inositol 4-phosphate <=> ADP + 1-Phosphatidyl-D-myo-inositol 4,5-bisphosphate (R03469, EC 2.7.1.68). Catalysed by 1-phosphatidylinositol-4-phosphate 5-kinase: 100216938, 100281652, 100304265, 100381628, 100383415, 103626132, 103635048, 103643394, 103643864, 103643872, 103647104.
3) 1-Phosphatidyl-D-myo-inositol 4,5-bisphosphate <=> D-myo-Inositol 1,4,5-trisphosphate. 1-Phosphatidyl-D-myo-inositol 4,5-bisphosphate + H2O <=> D-myo-Inositol 1,4,5-trisphosphate + 1,2-Diacyl-sn-glycerol (R03435, EC 3.1.4.11). Catalysed by phosphatidylinositol phospholipase C, delta: 100191466, 100191939.
4) D-myo-Inositol 1,4,5-trisphosphate <=> 1D-myo-Inositol 1,3,4,5-tetrakisphosphate. Reaction R03433. No gene is listed for this step.

Reaction sequence 113 (genes listed for only part of it):
1) D-Ribulose 5-phosphate <=> D-Arabinose 5-phosphate. D-Arabinose 5-phosphate <=> D-Ribulose 5-phosphate (R01530, EC 5.3.1.13). Catalysed by arabinose-5-phosphate isomerase: 100277365, 100384615.
2) D-Arabinose 5-phosphate <=> 3-Deoxy-D-manno-octulosonate 8-phosphate. 3-Deoxy-D-manno-octulosonate 8-phosphate + Orthophosphate <=> Phosphoenolpyruvate + D-Arabinose 5-phosphate + H2O (R03254, EC 2.5.1.55). Catalysed by 2-dehydro-3-deoxyphosphooctonate aldolase (KDO 8-P synthase): 100191165.
3) 3-Deoxy-D-manno-octulosonate 8-phosphate <=> 3-Deoxy-D-manno-octulosonate. Reaction R03350. No gene is listed for this step.
4) 3-Deoxy-D-manno-octulosonate <=> CMP-3-deoxy-D-manno-octulosonate. CTP + 3-Deoxy-D-manno-octulosonate <=> Diphosphate + CMP-3-deoxy-D-manno-octulosonate (R03351, EC 2.7.7.38). Catalysed by 3-deoxy-manno-octulosonate cytidylyltransferase (CMP-KDO synthetase): 542667.

Reaction sequence 114 (genes listed for only part of it):
1) Pyruvate <=> (R)-2-Methylmalate. Reaction R07399. No gene is listed for this step.
2) (R)-2-Methylmalate <=> 2-Methylmaleate. (R)-2-Methylmalate <=> 2-Methylmaleate + H2O (R03896, EC 4.2.1.35). Catalysed by 3-isopropylmalate/(R)-2-methylmalate dehydratase large subunit: 100193712, 100284902, 103654943; 3-isopropylmalate/(R)-2-methylmalate dehydratase small subunit: 100286245.
3) 2-Methylmaleate <=> D-erythro-3-Methylmalate. 2-Methylmaleate + H2O <=> D-erythro-3-Methylmalate (R03898, EC 4.2.1.35). Catalysed by 3-isopropylmalate/(R)-2-methylmalate dehydratase large subunit: 100193712, 100284902, 103654943; 3-isopropylmalate/(R)-2-methylmalate dehydratase small subunit: 100286245.
4) D-erythro-3-Methylmalate <=> 2-Oxobutanoate. 2-Oxobutanoate + CO2 + NADH + H+ <=> D-erythro-3-Methylmalate + NAD+ (R00994, EC 1.1.1.85). Catalysed by 3-isopropylmalate dehydrogenase: 100283376, 100284589.

Reaction sequence 115 (genes listed for only part of it):
1) D-Galactose <=> alpha-D-Galactose (R10619, EC 5.1.3.3). Catalysed by aldose 1-epimerase: 100191144, 100217298, 100272618, 100283171, 100383094, 100383712, 100383851, 103646366.
2) alpha-D-Galactose <=> alpha-D-Galactose 1-phosphate. Reaction R01092. No gene is listed for this step.
3) alpha-D-Galactose 1-phosphate + UDP-glucose <=> UDP-alpha-D-galactose + D-Glucose 1-phosphate. UDP-glucose + alpha-D-Galactose 1-phosphate <=> D-Glucose 1-phosphate + UDP-alpha-D-galactose (R00955, EC 2.7.7.12). Catalysed by UDPglucose--hexose-1-phosphate uridylyltransferase: 100283204.
4) UDP-alpha-D-galactose <=> UDP-glucose. UDP-glucose <=> UDP-alpha-D-galactose (R00291, EC 5.1.3.2). Catalysed by UDP-glucose 4-epimerase: 100193772, 100283489, 100284107, 100303816, 542127.

Reaction sequence 116 (genes listed for only part of it):
1) Keratan sulfate <=> (Gal)2 (GlcNAc)2 (S)3. Reaction R07805. No gene is listed for this step.
2) (Gal)2 (GlcNAc)2 (S)3 <=> (Gal)2 (GlcNAc)2 (S)2. Reaction R07806. No gene is listed for this step.
3) (Gal)2 (GlcNAc)2 (S)2 <=> (Gal)1 (GlcNAc)2 (S)2. G01977 + H2O <=> G13073 + D-Galactose (R07807, EC 3.2.1.23). Catalysed by beta-galactosidase: 100502243.
4) (Gal)1 (GlcNAc)2 (S)2 <=> (Gal)1 (GlcNAc)2 (S)1. Reaction R07808. No gene is listed for this step.
5) (Gal)1 (GlcNAc)2 (S)1 <=> (Gal)1 (GlcNAc)1 (S)1. G13074 + H2O <=> G01391 + N-Acetyl-D-glucosamine (R07809, EC 3.2.1.52). Catalysed by hexosaminidase: 100277104, 100280178, 100280704, 100281192, 103630365.
  Alternative to steps 4-5: (Gal)1 (GlcNAc)2 (S)2 <=> (Gal)1 (GlcNAc)1 (S)1. G13073 + H2O <=> G01391 + N-Acetyl-D-glucosamine 6-sulfate (R07810, EC 3.2.1.52). Catalysed by hexosaminidase: 100277104, 100280178, 100280704, 100281192, 103630365.

Reaction sequence 117 (genes listed for only part of it):
1) Betaine <=> N,N-Dimethylglycine. Reaction R13016. No gene is listed for this step.
2) N,N-Dimethylglycine <=> Sarcosine. Reaction R01564 or R01565 or R13028. No gene is listed for this step.
3) Sarcosine <=> Glycine. Sarcosine + H2O + Oxygen <=> Glycine + Formaldehyde + Hydrogen peroxide (R00610, EC 1.5.3.1). Catalysed by sarcosine oxidase / L-pipecolate oxidase: 100273204, 100283154, 100283462, 103635090.
4) Glycine <=> L-Serine. Reaction R00945 (100191532, 100192461, 100286146, 100381786, 118476174), as in step 6 of reaction sequence 15.
5) L-Serine <=> Pyruvate. L-Serine <=> Pyruvate + Ammonia (R00220, EC 4.3.1.19). Catalysed by threonine dehydratase: 103625947, 103643901.

Reaction sequence 118 (genes listed for only part of it):
1) C22970 <=> C22971. C22970 + H2O <=> C22971 + Hexadecanoic acid (R13398, EC 3.-.-.-). Catalysed by GPI inositol-deacylase: 100279182.
2) C22971 <=> C22963. C22971 + H2O <=> C22963 + Ethanolamine phosphate (R13399, EC 3.1.-.-). Catalysed by ethanolamine phosphate phosphodiesterase: 103639027.
3) C22963 <=> C22964. C22963 + H2O <=> C22964 + Unsaturated fatty acid (R13394, EC 3.1.1.-). Catalysed by post-GPI attachment to proteins factor 3: 100273324, 100274102, 100274414, 100281582, 103633950, 109941874, 118477080.
4) C22964 <=> C22965. Reaction R13396. No gene is listed for this step.

Reaction sequence 119 (genes listed for only part of it):
1) Choline <=> Choline phosphate. ATP + Choline <=> ADP + Choline phosphate (R01021, EC 2.7.1.32). Catalysed by choline/ethanolamine kinase: 100192922, 100279839, 100286064.
2) Choline phosphate <=> CDP-choline. CTP + Choline phosphate <=> Diphosphate + CDP-choline (R01890, EC 2.7.7.15). Catalysed by choline-phosphate cytidylyltransferase: 100191152, 100273724, 103641255.
3) CDP-choline <=> Phosphatidylcholine. Reaction R01321. No gene is listed for this step.

Reaction sequence 120 (genes listed for only part of it):
1) Phosphatidate <=> CDP-diacylglycerol. CTP + Phosphatidate <=> Diphosphate + CDP-diacylglycerol (R01799, EC 2.7.7.41). Catalysed by phosphatidate cytidylyltransferase: 100194409, 100283421, 100284256, 100284438, 100284896.
2) CDP-diacylglycerol <=> Phosphatidylserine. Reaction R01800. No gene is listed for this step.
3) Phosphatidylserine <=> Phosphatidylethanolamine. Phosphatidylserine <=> Phosphatidylethanolamine + CO2 (R02055, EC 4.1.1.65). Catalysed by phosphatidylserine decarboxylase: 100275554.

Reaction sequence 121:
1) Starch <=> D-Glucose 1-phosphate. Starch + Orthophosphate <=> Amylose + D-Glucose 1-phosphate (R02111, EC 2.4.1.1). Catalysed by glycogen phosphorylase: pho1 (100170240), 100285259; 4-alpha-glucanotransferase: 100194185, 100381522.
2) D-Glucose 1-phosphate <=> D-Glucose 6-phosphate (R08639, EC 5.4.2.2). Catalysed by phosphoglucomutase: 103631243, 103631244, 103651489, 118472308, 542358, 542721.

Reaction sequence 122:
1) p-Coumaroyl-CoA <=> Isoliquiritigenin. p-Coumaroyl-CoA + 3 Malonyl-CoA + NADPH + H+ <=> Isoliquiritigenin + 4 CoA + 3 CO2 + NADP+ + H2O (R06568, EC 2.3.1.170). Catalysed by chalcone synthase: 100274415, 100282642.
2) Isoliquiritigenin <=> Liquiritigenin (R06556, EC 5.5.1.6). Catalysed by chalcone isomerase: 100275381, 100276821, 100284018.

Reaction sequence 123 (genes listed for only part of it):
1) myo-Inositol <=> D-Glucuronate. myo-Inositol + Oxygen <=> D-Glucuronate + H2O (R01184, EC 1.13.99.1). Catalysed by inositol oxygenase: 100273421.
2) D-Glucuronate <=> D-Glucuronate 1-phosphate. Reaction R01476. No gene is listed for this step.
3) D-Glucuronate 1-phosphate <=> UDP-glucuronate. UTP + D-Glucuronate 1-phosphate <=> Diphosphate + UDP-glucuronate (R01381, EC 2.7.7.64). Catalysed by UDP-sugar pyrophosphorylase: 100285949, 100382378, 103625925, 109939773.

Further reactions:
  trans-Hex-2-enoyl-CoA <=> Hexanoyl-CoA. trans-Hex-2-enoyl-CoA + NADPH + H+ <=> Hexanoyl-CoA + NADP+ (R06985, EC 1.3.1.38). Catalysed by mitochondrial enoyl-[acyl-carrier protein] reductase / trans-2-enoyl-CoA reductase: 100501714.
  trans-Oct-2-enoyl-CoA <=> Octanoyl-CoA. Octanoyl-CoA + NADP+ <=> trans-Oct-2-enoyl-CoA + NADPH + H+ (R03776, EC 1.3.1.38). Catalysed by mitochondrial enoyl-[acyl-carrier protein] reductase / trans-2-enoyl-CoA reductase: 100501714.
  trans-Dec-2-enoyl-CoA <=> Decanoyl-CoA. Decanoyl-CoA + NADP+ <=> trans-Dec-2-enoyl-CoA + NADPH + H+ (R04753, EC 1.3.1.38). Catalysed by mitochondrial enoyl-[acyl-carrier protein] reductase / trans-2-enoyl-CoA reductase: 100501714.

This pathway is Metabolic pathways - Zea mays (maize).
KEGG pathway zma01100
